Tryptophan metabolism in Clostridioides difficile 2007855
Subsystem of AGORA2 Clostridioides difficile 2007855, a genome-scale metabolic model of Clostridioides difficile 2007855, version 2.01. It holds 7 reactions and 3 genes.

1. Acetyl Coenzyme A C-Acetyltransferase (ACACT1r), EC 2.3.1.9
   2 Acetyl-CoA ⇌ Acetoacetyl-CoA + Coenzyme A  (cytosol)
   Genes: Clostridium_difficile_2007855.RAST.CDS.2966 or (Clostridium_difficile_2007855.RAST.CDS.2679 or Clostridium_difficile_2007855.RAST.CDS.987 or Clostridium_difficile_2007855.RAST.CDS.2966)

2. anthranilate synthase (ANS), EC 4.1.3.27
   chorismate + L-glutamine → anthranilate + L-glutamate + proton + Pyruvate  (cytosol)

3. anthranilate phosphoribosyltransferase (ANPRT), EC 2.4.2.18
   anthranilate + 5-Phospho-alpha-D-ribose 1-diphosphate → Diphosphate + N-(5-Phospho-D-ribosyl)anthranilate  (cytosol)

4. phosphoribosylanthranilate isomerase (PRAI), EC 5.3.1.24
   N-(5-Phospho-D-ribosyl)anthranilate ⇌ 1-(2-Carboxyphenylamino)-1-deoxy-D-ribulose 5-phosphate  (cytosol)

5. indole-3-glycerol-phosphate synthase (IGPS), EC 4.1.1.48
   1-(2-Carboxyphenylamino)-1-deoxy-D-ribulose 5-phosphate + proton → C-(3-Indolyl)-glycerol 3-phosphate + Carbon dioxide + Water  (cytosol)

6. tryptophan synthase (indoleglycerol phosphate) (TRPS1), EC 4.2.1.20
   C-(3-Indolyl)-glycerol 3-phosphate + L-serine → Glyceraldehyde 3-phosphate + Water + L-tryptophan  (cytosol)

7. Tryptophan deamination, forming indole-3-propionate (hypothetical reaction) (TRPDA_H)
   proton + Nicotinamide adenine dinucleotide - reduced + L-tryptophan → Indole-3-propionate + Nicotinamide adenine dinucleotide + Ammonium  (cytosol)

Genes: Clostridium_difficile_2007855.RAST.CDS.2966, Clostridium_difficile_2007855.RAST.CDS.2679, Clostridium_difficile_2007855.RAST.CDS.987